A KEGG organism pathway
Organism: Sphingomonas sp. MM-1 (Prokaryotes > Bacteria > Alphaproteobacteria > Sphingomonas)
Derived from the reference map by orthology, which does not show that the pathway is active here.

Reactions:
  UDP-N-acetyl-alpha-D-glucosamine => UDP-N-acetyl-3-(1-carboxyvinyl)-D-glucosamine. Phosphoenolpyruvate + UDP-N-acetyl-alpha-D-glucosamine <=> UDP-N-acetyl-3-(1-carboxyvinyl)-D-glucosamine + Orthophosphate (R00660, EC 2.5.1.7). Catalysed by UDP-N-acetylglucosamine 1-carboxyvinyltransferase: G432_11435.
  UDP-N-acetyl-3-(1-carboxyvinyl)-D-glucosamine => UDP-N-acetylmuramate. UDP-N-acetylmuramate + NAD+ <=> UDP-N-acetyl-3-(1-carboxyvinyl)-D-glucosamine + NADH + H+ (R03191, EC 1.3.1.98). Catalysed by UDP-N-acetylmuramate dehydrogenase: murB (G432_05535).
  UDP-N-acetylmuramate => UDP-N-acetylmuramoyl-L-alanine. ATP + UDP-N-acetylmuramate + L-Alanine <=> ADP + Orthophosphate + UDP-N-acetylmuramoyl-L-alanine (R03193, EC 6.3.2.8). Catalysed by UDP-N-acetylmuramate--alanine ligase: murC (G432_05545).
  UDP-N-acetylmuramoyl-L-alanine => UDP-N-acetylmuramoyl-L-alanyl-D-glutamate. ATP + UDP-N-acetylmuramoyl-L-alanine + D-Glutamate <=> ADP + Orthophosphate + UDP-N-acetylmuramoyl-L-alanyl-D-glutamate (R02783, EC 6.3.2.9). Catalysed by UDP-N-acetylmuramoylalanine--D-glutamate ligase: G432_05560.
  UDP-N-acetylmuramoyl-L-alanyl-gamma-D-glutamyl-L-lysine + D-Alanyl-D-alanine => UDPMurNAc(oyl-L-Ala-D-gamma-Glu-L-Lys-D-Ala-D-Ala). ATP + UDP-N-acetylmuramoyl-L-alanyl-gamma-D-glutamyl-L-lysine + D-Alanyl-D-alanine <=> ADP + Orthophosphate + UDPMurNAc(oyl-L-Ala-D-gamma-Glu-L-Lys-D-Ala-D-Ala) (R04573, EC 6.3.2.10). Catalysed by UDP-N-acetylmuramoyl-tripeptide--D-alanyl-D-alanine ligase: G432_05570.
  UDPMurNAc(oyl-L-Ala-D-gamma-Glu-L-Lys-D-Ala-D-Ala) + di-trans,poly-cis-Undecaprenyl phosphate => MurAc(oyl-L-Ala-D-gamma-Glu-L-Lys-D-Ala-D-Ala)-diphospho-undecaprenol. UDPMurNAc(oyl-L-Ala-D-gamma-Glu-L-Lys-D-Ala-D-Ala) + di-trans,poly-cis-Undecaprenyl phosphate <=> UMP + MurAc(oyl-L-Ala-D-gamma-Glu-L-Lys-D-Ala-D-Ala)-diphospho-undecaprenol (R05629, EC 2.7.8.13). Catalysed by phospho-N-acetylmuramoyl-pentapeptide-transferase: mraY (G432_05565).
  MurAc(oyl-L-Ala-D-gamma-Glu-L-Lys-D-Ala-D-Ala)-diphospho-undecaprenol => Undecaprenyl-diphospho-N-acetylmuramoyl-(N-acetylglucosamine)-L-alanyl-gamma-D-glutamyl-L-lysyl-D-alanyl-D-alanine. MurAc(oyl-L-Ala-D-gamma-Glu-L-Lys-D-Ala-D-Ala)-diphospho-undecaprenol + UDP-N-acetyl-alpha-D-glucosamine <=> Undecaprenyl-diphospho-N-acetylmuramoyl-(N-acetylglucosamine)-L-alanyl-gamma-D-glutamyl-L-lysyl-D-alanyl-D-alanine + UDP (R05662, EC 2.4.1.227). Catalysed by UDP-N-acetylglucosamine--N-acetylmuramyl-(pentapeptide) pyrophosphoryl-undecaprenol N-acetylglucosamine transferase: murG (G432_05550).
  UDP-N-acetylmuramoyl-L-alanyl-D-glutamate => UDP-N-acetylmuramoyl-L-alanyl-gamma-D-glutamyl-meso-2,6-diaminopimelate. ATP + UDP-N-acetylmuramoyl-L-alanyl-D-glutamate + meso-2,6-Diaminoheptanedioate <=> ADP + Orthophosphate + UDP-N-acetylmuramoyl-L-alanyl-gamma-D-glutamyl-meso-2,6-diaminopimelate (R02788, EC 6.3.2.13). Catalysed by UDP-N-acetylmuramoyl-L-alanyl-D-glutamate--2,6-diaminopimelate ligase: murE (G432_05575).
  UDP-N-acetylmuramoyl-L-alanyl-gamma-D-glutamyl-meso-2,6-diaminopimelate + D-Alanyl-D-alanine => UDP-N-acetylmuramoyl-L-alanyl-D-glutamyl-6-carboxy-L-lysyl-D-alanyl-D-alanine. ATP + UDP-N-acetylmuramoyl-L-alanyl-gamma-D-glutamyl-meso-2,6-diaminopimelate + D-Alanyl-D-alanine <=> ADP + Orthophosphate + UDP-N-acetylmuramoyl-L-alanyl-D-glutamyl-6-carboxy-L-lysyl-D-alanyl-D-alanine (R04617, EC 6.3.2.10). Catalysed by UDP-N-acetylmuramoyl-tripeptide--D-alanyl-D-alanine ligase: G432_05570.
  UDP-N-acetylmuramoyl-L-alanyl-D-glutamyl-6-carboxy-L-lysyl-D-alanyl-D-alanine + di-trans,poly-cis-Undecaprenyl phosphate => Undecaprenyl-diphospho-N-acetylmuramoyl-L-alanyl-D-glutamyl-meso-2,6-diaminopimeloyl-D-alanyl-D-alanine. UDP-N-acetylmuramoyl-L-alanyl-D-glutamyl-6-carboxy-L-lysyl-D-alanyl-D-alanine + di-trans,poly-cis-Undecaprenyl phosphate <=> UMP + Undecaprenyl-diphospho-N-acetylmuramoyl-L-alanyl-D-glutamyl-meso-2,6-diaminopimeloyl-D-alanyl-D-alanine (R05630, EC 2.7.8.13). Catalysed by phospho-N-acetylmuramoyl-pentapeptide-transferase: mraY.
  Undecaprenyl-diphospho-N-acetylmuramoyl-L-alanyl-D-glutamyl-meso-2,6-diaminopimeloyl-D-alanyl-D-alanine => Undecaprenyl-diphospho-N-acetylmuramoyl-(N-acetylglucosamine)-L-alanyl-D-glutamyl-meso-2,6-diaminopimeloyl-D-alanyl-D-alanine. Undecaprenyl-diphospho-N-acetylmuramoyl-L-alanyl-D-glutamyl-meso-2,6-diaminopimeloyl-D-alanyl-D-alanine + UDP-N-acetyl-alpha-D-glucosamine <=> Undecaprenyl-diphospho-N-acetylmuramoyl-(N-acetylglucosamine)-L-alanyl-D-glutamyl-meso-2,6-diaminopimeloyl-D-alanyl-D-alanine + UDP (R05032, EC 2.4.1.227). Catalysed by UDP-N-acetylglucosamine--N-acetylmuramyl-(pentapeptide) pyrophosphoryl-undecaprenol N-acetylglucosamine transferase: murG.
  UDP-N-acetyl-3-(1-carboxyvinyl)-D-glucosamine => UDP-N-acetylmuramate. UDP-N-acetylmuramate + NADP+ <=> UDP-N-acetyl-3-(1-carboxyvinyl)-D-glucosamine + NADPH + H+ (R03192, EC 1.3.1.98). Catalysed by UDP-N-acetylmuramate dehydrogenase: murB.
  D-Alanine <=> D-Alanyl-D-alanine. ATP + 2 D-Alanine <=> ADP + Orthophosphate + D-Alanyl-D-alanine (R01150, EC 6.3.2.4). Catalysed by D-alanine-D-alanine ligase: ddl (G432_05530).
  trans,trans-Farnesyl diphosphate => di-trans,poly-cis-Undecaprenyl diphosphate. trans,trans-Farnesyl diphosphate + 8 Isopentenyl diphosphate <=> di-trans,poly-cis-Undecaprenyl diphosphate + 8 Diphosphate (R06447, EC 2.5.1.31). Catalysed by undecaprenyl diphosphate synthase: G432_04270.
  di-trans,poly-cis-Undecaprenyl diphosphate => di-trans,poly-cis-Undecaprenyl phosphate. di-trans,poly-cis-Undecaprenyl diphosphate + H2O <=> di-trans,poly-cis-Undecaprenyl phosphate + Orthophosphate (R05627, EC 3.6.1.27). Catalysed by undecaprenyl-diphosphatase: G432_12995.

Other genes on the map:
  G432_02000: monofunctional biosynthetic peptidoglycan transglycosylase [K03814; EC 2.4.99.28]
  G432_09350: 1A family penicillin-binding protein [K05366; EC 2.4.99.28, 3.4.16.4]
  G432_00715: penicillin-binding protein 1A family [K05366; EC 2.4.99.28, 3.4.16.4]
  G432_10285: penicillin-binding protein [K05366; EC 2.4.99.28, 3.4.16.4]
  G432_09400: penicillin-binding protein 1C [K05367; EC 2.4.99.28]
  G432_12550: peptidoglycan glycosyltransferase [K05515; EC 3.4.16.4]
  G432_05580: peptidoglycan glycosyltransferase [K03587; EC 3.4.16.4]
  G432_00615: serine-type D-Ala-D-Ala carboxypeptidase [K07258; EC 3.4.16.4]

This pathway is Peptidoglycan biosynthesis - Sphingomonas sp. MM-1.
KEGG pathway sphm00550
Class: Metabolism > Glycan biosynthesis and metabolism

Peptidoglycan is a macromolecule made of long aminosugar strands cross-linked by short peptides. It forms the cell wall in bacteria surrounding the cytoplasmic membrane. The glycan strands are typically comprised of repeating N-acetylglucosamine (GlcNAc) and N-acetylmuramic acid (MurNAc) disaccharides. Each MurNAc is linked to a peptide of three to five amino acid residues. Disaccharide subunits are first assembled on the cytoplasmic side of the bacterial membrane on a polyisoprenoid anchor (lipid I and II). Polymerization of disaccharide subunits by transglycosylases and cross-linking of glycan strands by transpeptidases occur on the other side of the membrane. Bacterial cell wall biosynthesis inhibitors form a major class of antibiotics.
